Cardiolipin Biosynthesis CL(11:0/13:0/i-17:0/i-18:0) (PW185562)

Organism: Homo sapiens
Category: Metabolic

Summary:
Cardiolipin (CL) is an important component of the inner mitochondrial membrane where it constitutes about 20% of the total lipid composition. It is essential for the optimal function of numerous enzymes that are involved in mitochondrial energy metabolism (Wikipedia). Cardiolipin biosynthesis occurs mainly in the mitochondria, but there also exists an alternative synthesis route for CDP-diacylglycerol that takes place in the endoplasmic reticulum. This second route may supplement this pathway. All membrane-localized enzymes are coloured dark green in the image. First, dihydroxyacetone phosphate (or glycerone phosphate) from glycolysis is used by the cytosolic enzyme glycerol-3-phosphate dehydrogenase [NAD(+)] to synthesize sn-glycerol 3-phosphate. Second, the mitochondrial outer membrane enzyme glycerol-3-phosphate acyltransferase esterifies an acyl-group to the sn-1 position of sn-glycerol 3-phosphate to form 1-acyl-sn-glycerol 3-phosphate (lysophosphatidic acid or LPA). Third, the enzyme 1-acyl-sn-glycerol-3-phosphate acyltransferase converts LPA into phosphatidic acid (PA or 1,2-diacyl-sn-glycerol 3-phosphate) by esterifying an acyl-group to the sn-2 position of the glycerol backbone. PA is then transferred to the inner mitochondrial membrane to continue cardiolipin synthesis. Fourth, magnesium-dependent phosphatidate cytidylyltransferase catalyzes the conversion of PA into CDP-diacylglycerol. Fifth, CDP-diacylglycerol--glycerol-3-phosphate 3-phosphatidyltransferase synthesizes phosphatidylglycerophosphate (PGP). Sixth, phosphatidylglycerophosphatase and protein-tyrosine phosphatase dephosphorylates PGP to form phosphatidylglycerol (PG). Last, cardiolipin synthase catalyzes the synthesis of cardiolipin by transferring a phosphatidyl group from a second CDP-diacylglycerol to PG. It requires a divalent metal cation cofactor.

Proteins:
Glycerol-3-phosphate dehydrogenase [NAD(+)], cytoplasmic (GPD1, P21695); 1-Acyl-sn-glycerol-3-phosphate acyltransferase epsilon (AGPAT5, Q9NUQ2); Phosphatidate cytidylyltransferase 2 (CDS2, O95674); CDP-diacylglycerol--glycerol-3-phosphate 3-phosphatidyltransferase, mitochondrial (PGS1, Q32NB8); Phosphatidylglycerophosphatase and protein-tyrosine phosphatase 1 (PTPMT1, Q8WUK0); Cardiolipin synthase (CRLS1, Q9UJA2); Glycerol-3-phosphate acyltransferase

Genes in the diagram:
GPAM

Metabolites:
CDP-DG(i-17:0/i-18:0); Coenzyme A; Cytidine monophosphate; Cytidine triphosphate; Dihydroxyacetone phosphate; Glycerol 3-phosphate; Hydrogen Ion; NAD; NADH; PG(16:0/16:0); Phosphate; Pyrophosphate; Tridecanoyl-CoA; Undecanoyl-CoA; Water

Reactions among these elements:
1. Dihydroxyacetone phosphate + NADH => Glycerol 3-phosphate + NAD; catalyst: Glycerol-3-phosphate dehydrogenase [NAD(+)], cytoplasmic (GPD1)

References:
PMID 16678169, PMID 21173190, PMID 22409430, PMID 18238778